Organism: Homo sapiens
Category: Metabolite Pathway / Metabolic

Summary:
A triglyceride (TG, triacylglycerol, TAG, or triacylglyceride) is an ester derived from glycerol and three fatty acids. Triglycerides are the main constituents of body fat in humans and other animals, as well as vegetable fat. They are also present in the blood to enable the bidirectional transference of adipose fat and blood glucose from the liver, and are a major component of human skin oils. (Wikipedia) De novo biosynthesis of triglycerides is also known as the phosphatidic acid pathway, and it is mainly associated with the liver and adipose tissue. All membrane-localized enzymes are coloured dark green in the image. First, dihydroxyacetone phosphate (or glycerone phosphate) from glycolysis is used by the cytosolic enzyme glycerol-3-phosphate dehydrogenase [NAD(+)] to synthesize sn-glycerol 3-phosphate. Second, the mitochondrial outer membrane enzyme glycerol-3-phosphate acyltransferase esterifies an acyl-group to the sn-1 position of sn-glycerol 3-phosphate to form 1-acyl-sn-glycerol 3-phosphate (lysophosphatidic acid or LPA). The next three steps are localized to the endoplasmic reticulum membrane. The enzyme 1-acyl-sn-glycerol-3-phosphate acyltransferase converts LPA into phosphatidic acid (1,2-diacyl-sn-glycerol 3-phosphate) by esterifying an acyl-group to the sn-2 position of the glycerol backbone. Next, magnesium-dependent phosphatidate phosphatase catalyzes the conversion of phosphatidic acid into diacylglycerol. Last, the enzyme diacylglycerol O-acyltransferase synthesizes triacylglycerol from diacylglycerol and a fatty acyl-CoA.

Proteins:
Glycerol-3-phosphate acyltransferase 1, mitochondrial (GPAM, Q9HCL2); Glycerol-3-phosphate dehydrogenase [NAD(+)], cytoplasmic (GPD1, P21695); 1-acyl-sn-glycerol-3-phosphate acyltransferase alpha (AGPAT1, Q99943); Diacylglycerol O-acyltransferase 1 (DGAT1, O75907); Phosphatidate phosphatase LPIN1 (LPIN1, Q14693)

Metabolites:
Coenzyme A; DG(10:0/i-24:0/0:0); Decanoyl-CoA; Dihydroxyacetone phosphate; Glycerol 3-phosphate; Hydrogen Ion; Isotetracosanoyl-CoA; Isotridecanoyl-CoA; LPA(10:0/0:0); NAD; NADH; PA(10:0/i-24:0); Phosphate; TG(10:0/i-24:0/i-13:0); Water

Reactions:
1. NADH + Dihydroxyacetone phosphate + Hydrogen Ion => NAD + Glycerol 3-phosphate; enzyme: Glycerol-3-phosphate dehydrogenase [NAD(+)], cytoplasmic (GPD1)
2. Decanoyl-CoA + Glycerol 3-phosphate => Coenzyme A + LPA(10:0/0:0); enzyme: Glycerol-3-phosphate acyltransferase 1, mitochondrial (GPAM)
3. Isotetracosanoyl-CoA + LPA(10:0/0:0) => Coenzyme A + PA(10:0/i-24:0); enzyme: 1-acyl-sn-glycerol-3-phosphate acyltransferase alpha (AGPAT1)
4. Water + PA(10:0/i-24:0) => DG(10:0/i-24:0/0:0) + Phosphate; enzyme: Phosphatidate phosphatase LPIN1 (LPIN1)
5. DG(10:0/i-24:0/0:0) + Isotridecanoyl-CoA => Coenzyme A + TG(10:0/i-24:0/i-13:0); enzyme: Diacylglycerol O-acyltransferase 1 (DGAT1)

Linked pathways:
Glycolysis via Dihydroxyacetone phosphate

References:
PMID 18238778, PMID 21873652, PMID 16214399, PMID 8944226, PMID 24549054, PMID 7772607, PMID 14702039, PMID 17974005

Pathway: De Novo Triacylglycerol Biosynthesis TG(10:0/i-24:0/i-13:0) (SMP0032399, PW033298)